output_orthofinder_from_HS (PaulineGHG/aucomana): Reactions with no subsystem (part 2 of 3)
Organism: an organism or community that the file does not name
508 reactions and 530 genes.

169. gamma-glutamyltransferase
   an amino acid + a 5-L-glutamyl-[peptide] => an α-(5-L-glutamyl)-amino acid + a peptide + 2 H+  (cytosol)
   Genes: EC042_3708

170. glutamate-ammonia ligase adenylyltransferase
   ATP + a [glutamine-synthetase]-L-tyrosine => a [glutamine synthetase]-O4-(5'-adenylyl)-L-tyrosine + diphosphate  (cytosol)
   Genes: EC042_3346

171. glucokinase
   a D-hexose + ATP => D-hexose 6-phosphate + ADP + H+  (cytosol)
   Genes: EC042_2607

172. low-specificity L-threonine aldolase
   L-allo-threonine <=> glycine + acetaldehyde  (cytosol)
   Genes: EC042_0962

173. aldehyde ferredoxin oxidoreductase
   acetaldehyde + H2O + 2 an oxidized ferredoxin [iron-sulfur] cluster => acetate + 3 H+ + 2 a reduced ferredoxin [iron-sulfur] cluster  (cytosol)
   Genes: EC042_1841

174. low-specificity L-threonine aldolase
   L-threo-3-phenylserine <=> glycine + benzaldehyde  (cytosol)
   Genes: EC042_0962

175. low-specificity L-threonine aldolase
   4-hydroxy-L-threonine <=> glycine + glycolaldehyde  (cytosol)
   Genes: EC042_0962

176. L(+)-tartrate dehydratase
   L-tartrate => H2O + oxaloacetate  (cytosol)
   Genes: (EC042_3355) or (EC042_3356)

177. maltose-6'-phosphate glucosidase
   α-maltose 6'-phosphate + H2O => D-glucopyranose + D-glucopyranose 6-phosphate  (cytosol)
   Genes: EC042_4038

178. mannose-1-phosphate guanylyltransferase
   GDP + H+ + α-D-mannose 1-phosphate => phosphate + GDP-α-D-mannose  (cytosol)
   Genes: EC042_2276

179. methionyl-tRNA formyltransferase
   an N10-formyltetrahydrofolate + an L-methionyl-[initiator tRNAMet] => a tetrahydrofolate + an N-formyl-L-methionyl-[initiator tRNAmet] + H+  (cytosol)
   Genes: EC042_3564

180. hydrogenase
   2 H+ + 2 e- => H2  (cytosol)
   Genes: (EC042_2682) or (EC042_2690) or (EC042_2686) or (EC042_2688) or (EC042_2687) or (EC042_2684)

181. Ni/Fe-hydrogenase 1 B-type cytochrome subunit HyaC
   2 H2 + dioxygen => 2 H2O  (cytosol)
   Genes: EC042_1059

182. N-methyl-L-tryptophan oxidase
   an Nα-methyl L-amino acid + dioxygen + H2O => an L-amino acid + formaldehyde + hydrogen peroxide  (cytosol)
   Genes: EC042_1126

183. aldehyde ferredoxin oxidoreductase
   formaldehyde + H2O + 2 an oxidized ferredoxin [iron-sulfur] cluster => formate + 3 H+ + 2 a reduced ferredoxin [iron-sulfur] cluster  (cytosol)
   Genes: EC042_1841

184. NADPH-dependent FMN reductase
   2 H+ + riboflavin + NADPH => reduced riboflavin + NADP+  (cytosol)
   Genes: (EC042_1591) or (EC042_1028) or (EC042_1082) or (EC042_4070)

185. peptidyl-prolyl cis-trans isomerase C
   a [protein]-L-proline (ω = 180) <=> a [protein]-L-proline (ω = 0)  (cytosol)
   Genes: (EC042_0030) or (EC042_0474) or (EC042_4153) or (EC042_0568) or (EC042_3610) or (EC042_3608) or (EC042_0057) or (EC042_3625) or (EC042_4688) or (EC042_0479)

186. phosphoglycerol transferase I
   an osmoregulated periplasmic glucan + an L-1-phosphatidyl-sn-glycerol <=> a 1,2-diacyl-sn-glycerol + H+ + an osmoregulated periplasmic glucan with phosphoglycerol substituent  (cytosol)
   Genes: EC042_4856

187. phosphoserine phosphatase
   L(or D)-O-phosphoserine + H2O + H+ => serine + phosphate  (cytosol)
   Genes: EC042_4885

188. pyrazinamidase/nicotinamidase
   pyrazinamide + H2O => ammonium + pyrazine-2-carboxylate  (cytosol)
   Genes: EC042_1934

189. 1-pyrroline-5-carboxylate dehydrogenase
   (S)-1-pyrroline-5-carboxylate + 2 H2O + NAD+ => H+ + L-glutamate + NADH  (cytosol)
   Genes: EC042_1089

190. aromatic-amino-acid transaminase
   an aromatic amino acid + 2-oxoglutarate <=> an aromatic 2-oxo-acid + L-glutamate  (cytosol)
   Genes: EC042_4422

191. tetrahydrofolate synthase/dihydrofolate synthase
   a (6S)-5-formyltetrahydrofolate + L-glutamate + ATP => a (6S)-5-formyltetrahydrofolate + ADP + phosphate  (cytosol)
   Genes: EC042_2556

192. tRNA-queuosine glutamyltransferase
   ATP + L-glutamate + queuosine at position 34 of a tRNAAsp => glutamyl-queuosine at position 34 of a tRNAAsp + AMP + diphosphate + 2 H+  (cytosol)
   Genes: EC042_0144

193. ribosomal protein S6 modification protein
   a [protein] C-terminal L-glutamate + L-glutamate + ATP => a [protein] C-terminal α-L-glutamate-α-L-glutamate + ADP + phosphate + H+  (cytosol)
   Genes: EC042_0943

194. quinone oxidoreductase
   H+ + NADPH + 2 a quinone => NADP+ + 2 a semiquinone  (cytosol)
   Genes: EC042_4419

195. oxygen-insensitive NADPH nitroreductase
   a C-nitro compound + 2 NADPH + 2 H+ => a hydroxylamino group-containing compound + 2 NADP+ + H2O  (cytosol)
   Genes: EC042_0942

196. ribonucleoside-diphosphate reductase
   a reduced thioredoxin + a ribonucleoside diphosphate => a 2'-deoxyribonucleoside 5'-diphosphate + an oxidized thioredoxin + H2O  (cytosol)
   Genes: (EC042_2873) or (EC042_2475) or (EC042_2982) or (EC042_2474) or (EC042_2874)

197. L-ribulokinase
   ATP + ribulose <=> ADP + L(or D)-ribulose 5-phosphate + H+  (cytosol)
   Genes: EC042_0066

198. RNA 3'-terminal phosphate cyclase
   an [RNA]-3'-ribonucleoside-3'-phosphate + ATP => an [RNA]-3'-ribonucleoside-2',3'-cyclophosphate + diphosphate + AMP  (cytosol)
   Genes: EC042_3680

199. uroporphyrinogen decarboxylase
   uroporphyrinogen-I + 4 H+ => coproporphyrinogen I + 4 CO2  (cytosol)
   Genes: EC042_4364

200. holo-(acyl-carrier-protein) synthase
   an apo-AsbD acyl-carrier protein + coenzyme A <=> adenosine 3',5'-bisphosphate + a holo-[AsbD acyl-carrier protein] + H+  (cytosol)
   Genes: EC042_2767

201. 3'(2'),5'-bisphosphate nucleotidase
   adenosine 3',5'-bisphosphate + H2O => phosphate + AMP  (cytosol)
   Genes: EC042_4695

202. holo-(acyl-carrier-protein) synthase
   an apo-[VibB aryl-carrier protein] + coenzyme A <=> a holo-[VibB aryl-carrier protein] + adenosine 3',5'-bisphosphate + H+  (cytosol)
   Genes: EC042_2767

203. dihydroneopterin aldolase
   7,8-dihydromonapterin => glycolaldehyde + 6-(hydroxymethyl)-7,8-dihydropterin  (cytosol)
   Genes: EC042_3352

204. inositol-1-monophosphatase
   a myo-inositol monophosphate + H2O => myo-inositol + phosphate  (cytosol)
   Genes: EC042_2737

205. inositol-1-monophosphatase
   1D-myo-inositol 5-monophosphate + H2O => myo-inositol + phosphate  (cytosol)
   Genes: EC042_2737

206. inositol-1-monophosphatase
   1D-myo-inositol 6-monophosphate + H2O => myo-inositol + phosphate  (cytosol)
   Genes: EC042_2737

207. putative ATP-dependent RNA helicase RhlE
   wound RNA + ATP + H2O => an unwound RNA + ADP + phosphate + H+  (cytosol)
   Genes: (EC042_0887) or (EC042_2780) or (EC042_4157)

208. ATP-dependent DNA helicase RecG
   H2O + a supercoiled duplex DNA + ATP => ADP + phosphate + H+ + 2 a single stranded DNA  (cytosol)
   Genes: (EC042_4202) or (EC042_4155) or (EC042_4193) or (EC042_3985)

209. exodeoxyribonuclease VII, large subunit
   a single stranded DNA + H2O => a ribonucleoside 5'-monophosphate + a single-stranded oligodeoxyribonucleotide  (cytosol)
   Genes: (EC042_2710) or (EC042_0460)

210. endonuclease 4
   a single stranded DNA + H2O => a 5'-phosphooligonucleotide  (cytosol)
   Genes: EC042_2392

211. DNA primase
   a single stranded DNA + a ribonucleoside triphosphate => ssDNA/pppN(pN)n-1 hybrid + diphosphate  (cytosol)
   Genes: EC042_3359

212. dihydropyrimidinase
   hydantoin + H2O <=> N-carbamoylglycine + H+  (cytosol)
   Genes: EC042_3084

213. peptidoglycan transpeptidase (Gram-negative bacteria)
   2 a peptidoglycan dimer (meso-diaminopimelate containing) => a peptidoglycan with D,D cross-links (meso-diaminopimelate containing) + D-alanine  (cytosol)
   Genes: (EC042_0667 and EC042_0930) or (EC042_3473) or (EC042_2255)

214. 4-hydroxybenzoate polyprenyl transferase
   an isoprenoid diphosphate + 4-Hydroxybenzoate => a 4-hydroxy-3-polyprenylbenzoate + diphosphate  (cytosol)
   Genes: EC042_4409

215. ribosomal RNA large subunit methyltransferase A
   S-adenosyl-L-methionine + a guanine745 in 23S rRNA => an N1-methylguanine745 in 23S rRNA + S-adenosyl-L-homocysteine + H+  (cytosol)
   Genes: EC042_1987

216. ribosomal RNA small subunit methyltransferase C
   S-adenosyl-L-methionine + a guanine1207 in 16S rRNA => S-adenosyl-L-homocysteine + an N2-methylguanine1207 in 16S rRNA + H+  (cytosol)
   Genes: EC042_4866

217. ribosomal RNA small subunit methyltransferase B
   S-adenosyl-L-methionine + a cytosine967 in 16S rRNA => a 5-methylcytosine967 in 16S rRNA + S-adenosyl-L-homocysteine + H+  (cytosol)
   Genes: EC042_3565

218. 23S rRNA (uracil-5-)-methyltransferase RumB
   S-adenosyl-L-methionine + a uracil747 in 23S rRNA => a 5-methyluracil747 in 23S rRNA + S-adenosyl-L-homocysteine + H+  (cytosol)
   Genes: EC042_0950

219. 23S rRNA (uracil-5-)-methyltransferase RumA
   S-adenosyl-L-methionine + a uracil1939 in 23S rRNA => a 5-methyluracil1939 in 23S rRNA + S-adenosyl-L-homocysteine + H+  (cytosol)
   Genes: EC042_2982

220. 3-demethylubiquinone-9 3-O-methyltransferase
   S-adenosyl-L-methionine + a 3-demethyubiquinol => an ubiquinol + S-adenosyl-L-homocysteine + H+  (cytosol)
   Genes: EC042_2472

221. cytochrome o ubiquinol oxidase
   2 an ubiquinol [cytosol] + dioxygen [cytosol] + 8 H+ [cytosol] => 2 a ubiquinone [cytosol] + 8 H+ [extracellular] + 2 H2O [cytosol]
   Genes: (EC042_0468) or (EC042_0470) or (EC042_0469) or (EC042_0467)

222. ribosomal small subunit pseudouridine synthase A
   a uridine516 in 16S rRNA => a 16S rRNA pseudouridine516  (cytosol)
   Genes: EC042_2416

223. ribosomal large subunit pseudouridine synthase D
   uridine2457 in 23S rRNA => a pseudouridine2457 in 23S rRNA  (cytosol)
   Genes: (EC042_1206) or (EC042_4391) or (EC042_2796)

224. ribosomal large subunit pseudouridine synthase D
   a uridine2604 in 23S rRNA => a pseudouridine2604 in 23S rRNA  (cytosol)
   Genes: (EC042_4391) or (EC042_2796)

225. ribosomal large subunit pseudouridine synthase D
   uridine2605 in 23S rRNA => a pseudouridine2605 in 23S rRNA  (cytosol)
   Genes: (EC042_4391) or (EC042_1305) or (EC042_2796) or (EC042_1394)

226. ribosomal large subunit pseudouridine synthase D
   a 23S rRNA uridine1911/1915/1917 => a pseudouridine1911/1915/1917 in 23S rRNA  (cytosol)
   Genes: (EC042_4391) or (EC042_2796)

227. ribosomal large subunit pseudouridine synthase D
   uridine955/2504/2580 in 23S rRNA => a pseudouridine955/2504/2580 in 23S rRNA  (cytosol)
   Genes: (EC042_1155) or (EC042_4391) or (EC042_2796)

228. tRNA pseudouridine synthase C
   a uridine55 in tRNA => a pseudouridine55 in tRNA  (cytosol)
   Genes: EC042_2989

229. tRNA pseudouridine synthase C
   a uridine65 in tRNA => a pseudouridine65 in tRNA  (cytosol)
   Genes: EC042_2989

230. tRNA pseudouridine synthase C
   a uridine13 in tRNA => a pseudouridine13 in tRNA  (cytosol)
   Genes: EC042_2989

231. ribosomal large subunit pseudouridine synthase D
   a uridine32 in tRNA => a pseudouridine32 in tRNA  (cytosol)
   Genes: (EC042_2989) or (EC042_4391) or (EC042_2796)

232. alpha-galactosidase
   an α-D-galactoside + H2O => α-D-galactopyranose + a non galactosylated galactose acceptor  (cytosol)
   Genes: EC042_4485

233. 3-phenylpropionate dioxygenase ferredoxin--NAD(+) reductase component
   a reduced 2[4Fe-4s] ferredoxin + NAD+ + H+ <=> an oxidized 2[4Fe-4s] ferredoxin + NADH  (cytosol)
   Genes: EC042_2746

234. tRNA (guanine-N1)-methyltransferase
   S-adenosyl-L-methionine + a guanine37 in tRNA => an N1-methylguanine37 in tRNA + S-adenosyl-L-homocysteine + H+  (cytosol)
   Genes: EC042_2807

235. L-asparaginyl-tRNAasn hydrolase
   an L-asparaginyl-[tRNAAsn] + H2O => L-asparagine + tRNAAsn + H+  (cytosol)
   Genes: (EC042_0295) or (EC042_0190) or (EC042_1261)

236. 3-isopropylmalate dehydratase
   (2R,3S)-3-isopropylmalate <=> (2S)-2-isopropylmalate  (cytosol)
   Genes: (EC042_0074) or (EC042_0075)

237. phosphatidylglycerophosphatase A
   phosphatidylglycerolphosphate (1-oleoyl, 2-palmitoyl) + H2O => 1-oleoyl-2-palmitoyl-phosphatidylglycerol + phosphate  (cytosol)
   Genes: (EC042_1403) or (EC042_0453)

238. siroheme synthase
   2 S-adenosyl-L-methionine + uroporphyrinogen-III => precorrin-2 + H+ + 2 S-adenosyl-L-homocysteine  (cytosol)
   Genes: EC042_3630

239. alkanesulfonate monooxygenase, FMNH(2)-dependent
   isethionate + FMNH2 + dioxygen => glycolaldehyde + sulfite + H2O + FMN + 2 H+  (cytosol)
   Genes: EC042_1026

240. sophorosyloxyfatty acid 6',6''-diacetate acetylesterase
   a sophorosyloxyfatty acid 6',6''-diacetate + H2O => a sophorosyloxyfatty acid O(6'')-acetate + acetate + H+  (cytosol)
   Genes: EC042_0514

241. acetyl esterase
   a sophorosyloxyfatty acid O(6'')-acetate + H2O => a sophorosyloxyfatty acid + acetate + H+  (cytosol)
   Genes: EC042_0514

242. aconitate hydratase 1
   citrate <=> D-threo-isocitrate  (cytosol)
   Genes: (EC042_0117) or (EC042_1401)

243. isocitrate dehydrogenase (NADP+)
   D-threo-isocitrate + NADP+ <=> oxalosuccinate + NADPH + H+  (cytosol)
   Genes: EC042_1207

244. isocitrate dehydrogenase, NADP-dependent
   oxalosuccinate + H+ <=> 2-oxoglutarate + CO2  (cytosol)
   Genes: EC042_1207

245. alkylated DNA repair protein AlkB
   a methylated nucleobase within DNA + dioxygen + 2-oxoglutarate => a nucleobase within DNA + CO2 + formaldehyde + succinate  (cytosol)
   Genes: EC042_2453

246. alkylated DNA repair protein AlkB
   an N1-methyladenine in DNA + 2-oxoglutarate + dioxygen => an adenine in DNA + CO2 + formaldehyde + succinate  (cytosol)
   Genes: EC042_2453

247. retron EC67 DNA adenine methylase
   S-adenosyl-L-methionine + an adenine in DNA => S-adenosyl-L-homocysteine + an N6-methyladenine in DNA + H+  (cytosol)
   Genes: (EC042_3648) or (EC042_3648)

248. alkylated DNA repair protein AlkB
   an N3-methylcytosine in DNA + 2-oxoglutarate + dioxygen => a cytosine in DNA + CO2 + formaldehyde + succinate + H+  (cytosol)
   Genes: EC042_2453

249. DNA-cytosine methyltransferase
   S-adenosyl-L-methionine + a cytosine in DNA => a 5-methylcytosine in DNA + S-adenosyl-L-homocysteine + H+  (cytosol)
   Genes: EC042_2118

250. alkylated DNA repair protein AlkB
   1-methyl-dAMP + 2-oxoglutarate + dioxygen => dAMP + formaldehyde + succinate + CO2  (cytosol)
   Genes: EC042_2453

251. alkylated DNA repair protein AlkB
   1-methyl-dATP + 2-oxoglutarate + dioxygen => dATP + formaldehyde + succinate + CO2  (cytosol)
   Genes: EC042_2453

252. dATP pyrophosphohydrolase
   dATP + H2O => dAMP + diphosphate + H+  (cytosol)
   Genes: EC042_2032

253. alkylated DNA repair protein AlkB
   N1-methyladenine + dioxygen + 2-oxoglutarate => adenine + CO2 + formaldehyde + succinate  (cytosol)
   Genes: EC042_2453

254. alkylated DNA repair protein AlkB
   an N1-ethyladenine in DNA + 2-oxoglutarate + dioxygen => an adenine in DNA + acetaldehyde + succinate + CO2  (cytosol)
   Genes: EC042_2453

255. cobinamide kinase/cobinamide phosphate guanyltransferase
   adenosylcobinamide + GTP => adenosyl-cobinamide phosphate + GDP + H+  (cytosol)
   Genes: EC042_2231

256. 2',3'-cyclic-nucleotide 2'-phosphodiesterase
   guanosine 2',3'-cyclic monophosphate + H2O => guanosine 3'-monophosphate + H+  (cytosol)
   Genes: EC042_4694

257. glycerophosphoryl diester phosphodiesterase
   glycerophosphoglycerol + H2O => glycerol + sn-glycerol 3-phosphate + H+  (cytosol)
   Genes: (EC042_3710) or (EC042_2482)

258. sn-glycerol-3-phosphate dehydrogenase (anaerobic), K-small
   sn-glycerol 3-phosphate + ubiquinone-8 => ubiquinol-8 + glycerone phosphate  (cytosol)
   Genes: (EC042_2485) or (EC042_3686) or (EC042_2484) or (EC042_2486)

259. sn-glycerol 3-phosphate:ubiquinone oxidoreductase
   ubiquinone-6 + sn-glycerol 3-phosphate => ubiquinol-6 + glycerone phosphate  (cytosol)
   Genes: (EC042_2485) or (EC042_3686) or (EC042_2484) or (EC042_2486)

260. 2',3'-cyclic-nucleotide 2'-phosphodiesterase
   uridine 2'3'-cyclic monophosphate + H2O => uridine 3'-monophosphate + H+  (cytosol)
   Genes: EC042_4694

261. 2',3'-cyclic-nucleotide 2'-phosphodiesterase
   cytidine 2',3'-cyclic monophosphate + H2O => cytidine-3'-monophosphate + H+  (cytosol)
   Genes: EC042_4694

262. 2',3'-cyclic-nucleotide 2'-phosphodiesterase
   adenosine 2',3'-cyclic monophosphate + H2O => adenosine 3'-monophosphate + H+  (cytosol)
   Genes: EC042_4694

263. pyruvate kinase I
   phosphoenolpyruvate + GDP + H+ => pyruvate + GTP  (cytosol)
   Genes: (EC042_1843) or (EC042_2021)

264. cytosine deaminase
   H+ + 5-fluorocytosine + H2O => 5-fluorouracil + ammonium  (cytosol)
   Genes: EC042_0374

265. glycerophosphoryl diester phosphodiesterase
   glycerophosphoserine + H2O => sn-glycerol 3-phosphate + L-serine + H+  (cytosol)
   Genes: (EC042_3710) or (EC042_2482)

266. L-serine ammonia-lyase
   L-serine => ammonium + pyruvate  (cytosol)
   Genes: (EC042_3404) or (EC042_1979) or (EC042_2995)

267. tryptophan synthase
   (1S,2R)-1-C-(indol-3-yl)glycerol 3-phosphate + L-serine => L-tryptophan + H2O + D-glyceraldehyde 3-phosphate  (cytosol)
   Genes: (EC042_1387) or (EC042_1386)

268. fructose-6-phosphate aldolase 1
   β-D-fructofuranose 6-phosphate <=> dihydroxyacetone + D-glyceraldehyde 3-phosphate  (cytosol)
   Genes: (EC042_4322) or (EC042_0914)

269. PTS-dependent dihydroxyacetone kinase
   an [HPr protein]-Nπ-phospho-L-histidine + dihydroxyacetone => an [HPr]-L-histidine + glycerone phosphate  (cytosol)
   Genes: EC042_1254

270. multiphosphoryl transfer protein 1
   phosphoenolpyruvate + an [HPr]-L-histidine => pyruvate + an [HPr protein]-Nπ-phospho-L-histidine  (cytosol)
   Genes: (EC042_4323) or (EC042_2625) or (EC042_2602) or (EC042_3026)

271. multiphosphoryl transfer protein 1
   an [HPr]-L-histidine + a [PTS enzyme I]-Nπ-phospho-L-histidine => an [HPr protein]-Nπ-phospho-L-histidine + a [PTS enzyme I]-L-histidine  (cytosol)
   Genes: (EC042_4323) or (EC042_2625) or (EC042_2602) or (EC042_3026)

272. multiphosphoryl transfer protein 1
   phosphoenolpyruvate + a [PTS enzyme I]-L-histidine => pyruvate + a [PTS enzyme I]-Nπ-phospho-L-histidine  (cytosol)
   Genes: (EC042_4323) or (EC042_2625) or (EC042_2602) or (EC042_3026)

273. PTS-dependent dihydroxyacetone kinase
   phosphoenolpyruvate + an [HPr]-L-histidine => an [HPr protein]-Nπ-phospho-L-histidine + pyruvate  (cytosol)
   Genes: EC042_1254

274. tryptophanase
   L-tryptophan + H2O => indole + pyruvate + ammonium  (cytosol)
   Genes: EC042_4065

275. pyruvate kinase I
   phosphoenolpyruvate + dADP + H+ => pyruvate + dATP  (cytosol)
   Genes: (EC042_1843) or (EC042_2021)

276. cytosine deaminase
   5-methylcytosine + H2O + H+ => thymine + ammonium  (cytosol)
   Genes: EC042_0374

277. pyruvate kinase I
   phosphoenolpyruvate + dGDP + H+ => pyruvate + dGTP  (cytosol)
   Genes: (EC042_1843) or (EC042_2021)

278. deoxyguanosinetriphosphate triphosphohydrolase
   H2O + dGTP => H+ + triphosphate + 2'-deoxyguanosine  (cytosol)
   Genes: EC042_0160

279. L-threonine 3-dehydrogenase
   L-threonine + NAD+ => aminoacetone + CO2 + NADH  (cytosol)
   Genes: EC042_3926

280. N-acetylmuramoyl-L-alanine amidase amiD
   N-acetyl-α-D-muramoyl-L-alanine(1-) + H2O => L-alanine + N-acetyl-D-muramate  (cytosol)
   Genes: (EC042_3013) or (EC042_4642) or (EC042_2643) or (EC042_0959) or (EC042_0109)

281. 5-amino-4-imidazolecarboxamide phosphoribosyltransferase
   5-amino-4-imidazolecarboxyamide + 5-phospho-α-D-ribose 1-diphosphate => 5-amino-1-(5-phospho-D-ribosyl)imidazole-4-carboxamide + diphosphate  (cytosol)
   Genes: EC042_0507

282. maltodextrin glucosidase
   maltoheptaose + H2O => maltohexaose + D-glucopyranose  (cytosol)
   Genes: EC042_0435

283. maltodextrin glucosidase
   maltohexaose + H2O => maltopentaose + D-glucopyranose  (cytosol)
   Genes: EC042_0435

284. copper-exporting ATPase
   Cu+ [cytosol] + ATP [cytosol] + H2O [cytosol] => Cu+ [extracellular] + ADP [cytosol] + phosphate [cytosol] + H+ [cytosol]
   Genes: EC042_0523

285. enterochelin esterase
   enterobactin + H2O => N-(2,3-dihydroxybenzoyl)-L-serine trimer + H+  (cytosol)
   Genes: EC042_0622

286. enterochelin esterase
   N-(2,3-dihydroxybenzoyl)-L-serine trimer + H2O => N-(2,3-dihydroxybenzoyl)-L-serine dimer + N-(2,3-dihydroxybenzoyl)-L-serine + H+  (cytosol)
   Genes: EC042_0622

287. enterochelin esterase
   N-(2,3-dihydroxybenzoyl)-L-serine dimer + H2O => 2 N-(2,3-dihydroxybenzoyl)-L-serine + H+  (cytosol)
   Genes: EC042_0622

288. crotonobetainyl-CoA:carnitine CoA-transferase
   crotonobetainyl-CoA + L-carnitine <=> crotono-betaine + (R)-carnitinyl-CoA  (cytosol)
   Genes: EC042_0040

289. L-fucose isomerase
   D-altropyranose <=> keto-D-psicose  (cytosol)
   Genes: EC042_3001

290. N-acetylneuraminate lyase
   N-acetyl-β-neuraminate => N-acetyl-β-D-mannosamine + pyruvate  (cytosol)
   Genes: EC042_4655 and EC042_3509

291. alkanesulfonate monooxygenase, FMNH(2)-dependent
   3-(N-morpholino)propanesulfonate + FMNH2 + dioxygen => 3-(N-morpholino)propanal + sulfite + H2O + FMN + 2 H+  (cytosol)
   Genes: EC042_1026

292. NADP-dependent l-serine/l-allo-threonine dehydrogenase ydfg
   L-allo-threonine + NADP+ => L-2-amino-3-oxobutanoate + NADPH + H+  (cytosol)
   Genes: EC042_1671

293. NADP-dependent l-serine/l-allo-threonine dehydrogenase ydfg
   L-allo-threonine + NADP+ => aminoacetone + CO2 + NADPH  (cytosol)
   Genes: EC042_1671

294. holo-(acyl-carrier-protein) synthase
   an apo-[LYS2 L-2-aminoadipyl-carrier-protein] + coenzyme A => adenosine 3',5'-bisphosphate + a holo-[LYS2 L-2-aminoadipyl-carrier-protein] + H+  (cytosol)
   Genes: EC042_2767

295. N-acetylmuramoyl-L-alanine amidase amiD
   a peptidoglycan dimer with pentapeptide stems (meso-diaminopimelate containing) + H2O => a peptidoglycan dimer with pentapeptide stem (meso-diaminopimelate containing) + L-alanyl-γ-D-glutamyl-meso-2,6-diaminopimeloyl-D-alanyl-D-alanine  (cytosol)
   Genes: (EC042_3013) or (EC042_4642) or (EC042_2643) or (EC042_0959) or (EC042_0109)

296. lipoate-protein ligase A
   a [lipoyl-carrier protein]-L-lysine + (R)-lipoate + ATP => a [lipoyl-carrier protein]-N6-[(R)-lipoyl]-L-lysine + AMP + diphosphate + H+  (cytosol)
   Genes: EC042_4883

297. lytic murein transglycosylase B
   a mature peptidoglycan (meso-diaminopimelate containing) => a mature peptidoglycan strand (non-reducing terminus) + a mature peptidoglycan with (L-alanyl-γ-D-glutamyl-meso-2,6-diaminopimeloyl-D-alanine) tetrapeptide  (cytosol)
   Genes: (EC042_0204) or (EC042_3170) or (EC042_1244) or (EC042_2894)

298. membrane-bound lytic murein transglycosylase E
   a nascent peptidoglycan (meso-DAP containing) => a nascent peptidoglycan (meso-DAP containing) with GlcNAc terminus + a mature peptidoglycan with (L-alanyl-γ-D-glutamyl-meso-2,6-diaminopimeloyl-D-alanine) tetrapeptide  (cytosol)
   Genes: (EC042_0204) or (EC042_3170) or (EC042_1244) or (EC042_2894)

299. alpha-galactosidase
   melibionate + H2O => α-D-galactopyranose + D-gluconate  (cytosol)
   Genes: EC042_4485

300. alpha-galactosidase
   p-nitrophenyl-α-D-galactopyranoside + H2O => Galactose + 4-nitrophenol + H+  (cytosol)
   Genes: EC042_4485

301. leucyl/phenylalanyl-tRNA--protein transferase
   an L-phenylalanyl-[tRNAPhe] + an N-terminal arginyl-[protein] => L-phenylalanyl-L-arginyl-[protein] + a tRNAPhe + H+  (cytosol)
   Genes: EC042_0977

302. leucyl/phenylalanyl-tRNA--protein transferase
   an L-phenylalanyl-[tRNAPhe] + an N-terminal L-lysyl-[protein] => L-phenylalanyl-L-lysyl-[protein] + a tRNAPhe + H+  (cytosol)
   Genes: EC042_0977

303. imidazole glycerol phosphate synthase, glutamine amidotransferase
   phosphoribulosylformimino-AICAR-phosphate + ammonium => D-erythro-1-(imidazol-4-yl)-glycerol 3-phosphate + 5-amino-1-(5-phospho-D-ribosyl)imidazole-4-carboxamide + H2O + H+  (cytosol)
   Genes: (EC042_2266) or (EC042_2268)

304. 4-alpha-glucanotransferase
   a long-linear α-D-glucan + α-D-glucopyranose <=> 2 a short 1,4-α-D-glucan  (cytosol)
   Genes: EC042_3677

305. dihydrofolate reductase
   a folate + NADPH + H+ => a 7,8-dihydrofolate + NADP+  (cytosol)
   Genes: EC042_0050

306. formamidopyrimidine-DNA glycosylase
   a 7,8-dihydro-8-oxoguanine in DNA + H2O => 7,8-dihydro-8-oxoguanine + a 5'-phospho-[DNA] + a [DNA]-nucleotide-3'-phosphate + 4-oxo-2-pentenal + 2 H+  (cytosol)
   Genes: EC042_3942

307. 2-polyprenylphenol 6-hydroxylase
   a 2-(all-trans-polyprenyl)phenol + dioxygen + NADPH + H+ => a 3-(all-trans-polyprenyl)benzene-1,2-diol + H2O + NADP+  (cytosol)
   Genes: EC042_4215

308. riboflavin biosynthesis protein RibF
   roseoflavin + ATP => roseoflavin 5'-phosphate + ADP + H+  (cytosol)
   Genes: EC042_0027

309. riboflavin biosynthesis protein RibF
   roseoflavin 5'-phosphate + ATP + H+ => roseoflavin adenine dinucleotide + diphosphate  (cytosol)
   Genes: EC042_0027

310. exodeoxyribonuclease V
   a Chi-site containing double stranded DNA with a blunt end + ATP + H2O + a RecA DNA recombination and repair protein => a double stranded DNA with a RecA protein loaded 3' overhang + ADP + phosphate + H+  (cytosol)
   Genes: (EC042_3016) or (EC042_3015) or (EC042_3018)

311. dihydrofolate reductase
   7,8-dihydrofolate monoglutamate + NADPH + H+ => 5,6,7,8-tetrahydrofolate + NADP+  (cytosol)
   Genes: EC042_0050

312. ethanolamine utilization cobalamin adenosyltransferase
   2 ATP + 2 cob(II)alamin + a [reduced flavoprotein] + 2 H2O => 2 adenosylcobalamin + 2 diphosphate + 2 phosphate + an [oxidized flavoprotein] + 2 H+  (cytosol)
   Genes: EC042_2658

313. D-cysteine desulfhydrase
   D-cysteine => hydrogen sulfide + 2-aminoprop-2-enoate  (cytosol)
   Genes: EC042_2080

314. holo-(acyl-carrier-protein) synthase
   an apo [peptidyl-carrier protein] + coenzyme A => adenosine 3',5'-bisphosphate + a holo [peptidyl-carrier protein] + H+  (cytosol)
   Genes: EC042_2767

315. tRNA(Ile)-lysidine synthase
   a cytidine34 in tRNAIle2 + L-lysine + ATP => a lysidine34 in tRNAIle2 + AMP + diphosphate + 2 H+  (cytosol)
   Genes: EC042_0186

316. trimethylamine N-oxide reductase III
   3 H+ + trimethylamine N-oxide + 2 a reduced TorC protein => trimethylamine + 2 an oxidized TorC protein + H2O  (cytosol)
   Genes: (EC042_2039) or (EC042_2040) or (EC042_1073)

317. trimethylamine-N-oxide reductase
   trimethylamine N-oxide + 2 a reduced TorY protein + 3 H+ => trimethylamine + 2 an oxidized TorY protein + H2O  (cytosol)
   Genes: (EC042_2040) or (EC042_1073) or (EC042_2039)

318. carbamate kinase arcC homolog
   carbamate + H2O + H+ <=> hydrogencarbonate + ammonium  (cytosol)
   Genes: (EC042_3085) or (EC042_0564)

319. carbamate kinase arcC homolog
   ammonium + ATP + hydrogencarbonate <=> carbamoyl phosphate + ADP + H2O + H+  (cytosol)
   Genes: (EC042_3085) or (EC042_0564)

320. cyanate hydratase
   cyanate + hydrogencarbonate + 3 H+ => ammonium + 2 CO2  (cytosol)
   Genes: EC042_0377

321. beta-galactosidase
   p-nitrophenyl-β-D-galactoside + H2O => 4-nitrophenol + Galactose + H+  (cytosol)
   Genes: (EC042_3369) or (EC042_0381)

322. pectinesterase
   a pectin + H2O => H+ + a pectate + methanol  (cytosol)
   Genes: EC042_0791

323. catalase HPII
   methanol + hydrogen peroxide => formaldehyde + 2 H2O  (cytosol)
   Genes: (EC042_4318) or (EC042_1897)

324. membrane-associated sulfatase
   H2O + 4-nitrocatecholsulfate => 4-nitrocatechol + sulfate + H+  (cytosol)
   Genes: (EC042_4330) or (EC042_3852) or (EC042_1630) or (EC042_4480)

325. glycerophosphoryl diester phosphodiesterase
   an sn-glycero-3-phospho-N-(acyl)ethanolamine + H2O => an N-acylethanolamine + sn-glycerol 3-phosphate + H+  (cytosol)
   Genes: (EC042_3710) or (EC042_2482)

326. 3-dehydroquinate synthase
   3-deoxy-D-arabino-heptulosonate 7-phosphate => 3-deoxy-D-arabino-heptulopyranuronate 7-phosphate  (cytosol)
   Genes: EC042_3650

327. 3-dehydroquinate synthase
   3-deoxy-D-arabino-heptulopyranuronate 7-phosphate => 3-dehydroquinate + phosphate  (cytosol)
   Genes: EC042_3650

328. tRNA 2-selenouridine synthase
   a 5-carboxymethylaminomethyl-2-thiouridine34 in tRNA + geranyl diphosphate + selenophosphate + H2O => a 5-carboxymethylaminomethyl-2-selenouridine34 in tRNA + (2E)-3,7-dimethylocta-2,6-diene-1-thiol + diphosphate + phosphate  (cytosol)
   Genes: EC042_0547

329. multidrug resistance, ATP-binding protein mdlA
   ATP [cytosol] + an oligomycin [cytosol] + H2O [cytosol] => ADP [cytosol] + phosphate [cytosol] + an oligomycin [extracellular]
   Genes: (EC042_0487) or (EC042_0486)

330. beta-lactamase
   ampicillin + H2O => (4S)-2-[(S)-[(2R)-2-amino-2-phenylacetamido](carboxylato)methyl]-5,5-dimethyl-1,3-thiazolidine-4-carboxylate + H+  (cytosol)
   Genes: EC042_4626

331. cytochrome bd-II oxidase
   2 a menaquinol [cytosol] + 4 H+ [cytosol] + dioxygen [cytosol] => 2 a menaquinone [cytosol] + 4 H+ [extracellular] + 2 H2O [cytosol]
   Genes: (EC042_1064) or (EC042_1063)

332. 2,4-dienoyl-CoA reductase
   a (2E,4E)-2,4-dienoyl-CoA + NADPH + H+ => a (2E)-2-enoyl-CoA + NADP+  (cytosol)
   Genes: EC042_3374

333. 2,4-dienoyl-CoA reductase
   a (2E,4Z)-2,4-dienoyl-CoA + NADPH + H+ => a (2E)-2-enoyl-CoA + NADP+  (cytosol)
   Genes: EC042_3374

334. pyruvate dehydrogenase (cytochrome)
   hydroxypyruvate + coenzyme A + NAD+ => glycolyl-CoA + CO2 + NADH  (cytosol)
   Genes: EC042_0963

335. DNA-(apurinic or apyrimidinic site) lyase (Fpg type)
   a pyrimidine base lesion in DNA + H2O => a 5'-phospho-[DNA] + a [DNA]-nucleotide-3'-phosphate + 4-oxo-2-pentenal + a modified nucleobase  (cytosol)
   Genes: EC042_0731

336. anaerobic ribonucleoside-triphosphate reductase
   ATP + a reduced thioredoxin => dATP + an oxidized thioredoxin + H2O  (cytosol)
   Genes: EC042_4716

337. anaerobic ribonucleoside-triphosphate reductase
   GTP + a reduced thioredoxin => dGTP + an oxidized thioredoxin + H2O  (cytosol)
   Genes: EC042_4716

338. formamidopyrimidine-DNA glycosylase
   a purine base lesion in DNA + H2O => a [DNA]-nucleotide-3'-phosphate + a 5'-phospho-[DNA] + 4-oxo-2-pentenal + a modified nucleobase  (cytosol)
   Genes: EC042_3942

339. endonuclease V
   a deoxyinosine in DNA + H2O => a deoxyinosine-[DNA]-3'-hydroxyl + a 5'-phospho-[DNA] + H+  (cytosol)
   Genes: EC042_4365

340. beta-N-acetylhexosaminidase
   N-acetyl-β-D-glucosaminyl-(1 → 4)-N-acetyl-β-D-muramate + H2O => N-acetyl-β-D-glucosamine + N-acetyl-D-muramate  (cytosol)
   Genes: EC042_1177

341. porphobilinogen deaminase
   a holo-[hydroxymethylbilane synthase] + porphobilinogen => a holo [hydroxymethylbilane synthase] ES intermediate + ammonium  (cytosol)
   Genes: EC042_4180

342. porphobilinogen deaminase
   a holo [hydroxymethylbilane synthase] ES intermediate + porphobilinogen => a [hydroxymethylbilane synthase] ES2 intermediate + ammonium  (cytosol)
   Genes: EC042_4180

343. aldehyde ferredoxin oxidoreductase
   crotonaldehyde + H2O + 2 an oxidized ferredoxin [iron-sulfur] cluster => crotonate + 3 H+ + 2 a reduced ferredoxin [iron-sulfur] cluster  (cytosol)
   Genes: EC042_1841